A KEGG organism pathway
Organism: Bacillus pumilus SH-B9 (Prokaryotes > Bacteria > Bacilli > Bacillus)
Genes are placed on KEGG's reference pathway by orthology. The organism may not use every step.

[Reaction sequence 1]
(1) Sulfate => Adenylyl sulfate. ATP + Sulfate <=> Diphosphate + Adenylyl sulfate (R00529, EC 2.7.7.4). Catalysed by sulfate adenylyltransferase: sat (UP12_07590).
(2) Adenylyl sulfate => 3'-Phosphoadenylyl sulfate. ATP + Adenylyl sulfate <=> ADP + 3'-Phosphoadenylyl sulfate (R00509, EC 2.7.1.25). Catalysed by adenylylsulfate kinase: UP12_07595.
(3) 3'-Phosphoadenylyl sulfate => Sulfite. Thioredoxin + 3'-Phosphoadenylyl sulfate <=> Thioredoxin disulfide + Sulfite + Adenosine 3',5'-bisphosphate (R02021, EC 1.8.4.8). Catalysed by phosphoadenosine phosphosulfate reductase: UP12_07580.
(4) Sulfite => Hydrogen sulfide. Hydrogen sulfide + 3 NADP+ + 3 H2O <=> Sulfite + 3 NADPH + 3 H+ (R00858, EC 1.8.1.2). Catalysed by sulfite reductase (NADPH) flavoprotein alpha-component: UP12_09110; sulfite reductase (NADPH) hemoprotein beta-component: UP12_09115.

[Further reactions]
- Hydrogen sulfide => L-Cysteine. O-Acetyl-L-serine + Hydrogen sulfide <=> L-Cysteine + Acetate (R00897, EC 2.5.1.47). Catalysed by cysteine synthase: UP12_00440, UP12_13525.

[Other genes on the map]
- UP12_03925: Crp/Fnr family transcriptional regulator [K16937; EC 1.8.5.2]

This pathway is Sulfur cycle - Bacillus pumilus SH-B9.
KEGG pathway bpus01320
Class: Pathway map

[Modules complete in this genome]
- Cysteine biosynthesis, serine => cysteine (M00021)
- Assimilatory sulfate reduction, sulfate => H2S (M00176)
